Pathway: Lysine biosynthesis - Limnohabitans sp. INBF002
KEGG pathway limi00300
Organism: Limnohabitans sp. INBF002 (Prokaryotes > Bacteria > Betaproteobacteria > Limnohabitans)
Projected from a reference pathway through KEGG orthologs, so not all of it need apply to this organism.
Only part of this genome's gene assignments is listed here.
Class: Metabolism > Amino acid metabolism

[Lysine biosynthesis, succinyl-DAP pathway, aspartate => lysine (module M00016, complete in this genome)]
1) L-Aspartate => 4-Phospho-L-aspartate. Reaction R00480.
2) 4-Phospho-L-aspartate => L-Aspartate 4-semialdehyde. L-Aspartate 4-semialdehyde + Orthophosphate + NADP+ <=> 4-Phospho-L-aspartate + NADPH + H+ (R02291, EC 1.2.1.11). Catalysed by aspartate-semialdehyde dehydrogenase: asd (LINBF2_05200).
3) L-Aspartate 4-semialdehyde => (2S,4S)-4-Hydroxy-2,3,4,5-tetrahydrodipicolinate. L-Aspartate 4-semialdehyde + Pyruvate <=> (2S,4S)-4-Hydroxy-2,3,4,5-tetrahydrodipicolinate + H2O (R10147, EC 4.3.3.7). Catalysed by 4-hydroxy-tetrahydrodipicolinate synthase: dapA (LINBF2_11270).
4) (2S,4S)-4-Hydroxy-2,3,4,5-tetrahydrodipicolinate => 2,3,4,5-Tetrahydrodipicolinate. 2,3,4,5-Tetrahydrodipicolinate + NAD+ + H2O <=> (2S,4S)-4-Hydroxy-2,3,4,5-tetrahydrodipicolinate + NADH + H+ (R04198, EC 1.17.1.8). Catalysed by 4-hydroxy-tetrahydrodipicolinate reductase: dapB (LINBF2_24040). Alternatively: 2,3,4,5-Tetrahydrodipicolinate + NADP+ + H2O <=> (2S,4S)-4-Hydroxy-2,3,4,5-tetrahydrodipicolinate + NADPH + H+ (R04199, EC 1.17.1.8). Catalysed by 4-hydroxy-tetrahydrodipicolinate reductase: dapB.
5) 2,3,4,5-Tetrahydrodipicolinate => N-Succinyl-2-L-amino-6-oxoheptanedioate. Succinyl-CoA + 2,3,4,5-Tetrahydrodipicolinate + H2O <=> CoA + N-Succinyl-2-L-amino-6-oxoheptanedioate (R04365, EC 2.3.1.117). Catalysed by 2,3,4,5-tetrahydropyridine-2,6-dicarboxylate N-succinyltransferase: dapD (LINBF2_12910).
6) N-Succinyl-2-L-amino-6-oxoheptanedioate <=> N-Succinyl-LL-2,6-diaminoheptanedioate. N-Succinyl-LL-2,6-diaminoheptanedioate + 2-Oxoglutarate <=> N-Succinyl-2-L-amino-6-oxoheptanedioate + L-Glutamate (R04475, EC 2.6.1.17). Catalysed by acetylornithine/N-succinyldiaminopimelate aminotransferase: argD (LINBF2_18300).
7) N-Succinyl-LL-2,6-diaminoheptanedioate => LL-2,6-Diaminoheptanedioate. N-Succinyl-LL-2,6-diaminoheptanedioate + H2O <=> Succinate + LL-2,6-Diaminoheptanedioate (R02734, EC 3.5.1.18). Catalysed by succinyl-diaminopimelate desuccinylase: dapE (LINBF2_12920).
8) LL-2,6-Diaminoheptanedioate <=> meso-2,6-Diaminoheptanedioate (R02735, EC 5.1.1.7). Catalysed by diaminopimelate epimerase: dapF (LINBF2_03730).
9) meso-2,6-Diaminoheptanedioate => L-Lysine. meso-2,6-Diaminoheptanedioate <=> L-Lysine + CO2 (R00451, EC 4.1.1.20). Catalysed by diaminopimelate decarboxylase: lysA (LINBF2_22560).

[Further reactions]
* 2-Oxoadipate <=> L-2-Aminoadipate. L-2-Aminoadipate + 2-Oxoglutarate <=> 2-Oxoadipate + L-Glutamate (R01939, EC 2.6.1.39). Catalysed by 2-aminoadipate transaminase: LINBF2_08520.
* meso-2,6-Diaminoheptanedioate => UDP-N-acetylmuramoyl-L-alanyl-gamma-D-glutamyl-meso-2,6-diaminopimelate. ATP + UDP-N-acetylmuramoyl-L-alanyl-D-glutamate + meso-2,6-Diaminoheptanedioate <=> ADP + Orthophosphate + UDP-N-acetylmuramoyl-L-alanyl-gamma-D-glutamyl-meso-2,6-diaminopimelate (R02788, EC 6.3.2.13). Catalysed by UDP-N-acetylmuramoyl-L-alanyl-D-glutamate--2,6-diaminopimelate ligase: murE (LINBF2_03840).
* UDP-N-acetylmuramoyl-L-alanyl-gamma-D-glutamyl-meso-2,6-diaminopimelate => UDP-N-acetylmuramoyl-L-alanyl-D-glutamyl-6-carboxy-L-lysyl-D-alanyl-D-alanine. ATP + UDP-N-acetylmuramoyl-L-alanyl-gamma-D-glutamyl-meso-2,6-diaminopimelate + D-Alanyl-D-alanine <=> ADP + Orthophosphate + UDP-N-acetylmuramoyl-L-alanyl-D-glutamyl-6-carboxy-L-lysyl-D-alanyl-D-alanine (R04617, EC 6.3.2.10). Catalysed by UDP-N-acetylmuramoyl-tripeptide--D-alanyl-D-alanine ligase: murF (LINBF2_03850).
* L-Homoserine <=> L-Aspartate 4-semialdehyde. L-Homoserine + NAD+ <=> L-Aspartate 4-semialdehyde + NADH + H+ (R01773, EC 1.1.1.3). Catalysed by homoserine dehydrogenase: hom (LINBF2_09510).
* L-Homoserine <=> L-Aspartate 4-semialdehyde. L-Homoserine + NADP+ <=> L-Aspartate 4-semialdehyde + NADPH + H+ (R01775, EC 1.1.1.3). Catalysed by homoserine dehydrogenase: hom.

[Modules complete in this genome]
* Lysine biosynthesis, succinyl-DAP pathway, aspartate => lysine (M00016)
